Pathway: Arginine and proline metabolism - Lactococcus lactis subsp. cremoris UC509.9
KEGG pathway lli00330
Organism: Lactococcus lactis subsp. cremoris UC509.9 (Prokaryotes > Bacteria > Bacilli > Lactococcus)
The steps and any description are KEGG's general ones. This genome's genes are matched to them by orthology.
Class: Metabolism > Amino acid metabolism

## Proline biosynthesis, glutamate => proline (module M00015, complete in this genome)
Step 1: L-Glutamate => L-Glutamyl 5-phosphate. ATP + L-Glutamate <=> ADP + L-Glutamyl 5-phosphate (R00239, EC 2.7.2.11). Catalysed by glutamate 5-kinase: proB (uc509_1554).
Step 2: L-Glutamyl 5-phosphate => L-Glutamate 5-semialdehyde. L-Glutamate 5-semialdehyde + Orthophosphate + NADP+ <=> L-Glutamyl 5-phosphate + NADPH + H+ (R03313, EC 1.2.1.41). Catalysed by glutamate-5-semialdehyde dehydrogenase: proA (uc509_1553).
Step 3: L-Glutamate 5-semialdehyde <=> (S)-1-Pyrroline-5-carboxylate. L-Glutamate 5-semialdehyde <=> (S)-1-Pyrroline-5-carboxylate + H2O (R03314). Non-enzymatic.
Step 4: (S)-1-Pyrroline-5-carboxylate <=> L-Proline. L-Proline + NADP+ <=> (S)-1-Pyrroline-5-carboxylate + NADPH + H+ (R01251, EC 1.5.1.2). Catalysed by pyrroline-5-carboxylate reductase: proC (uc509_1846).

## Further reactions
* (S)-1-Pyrroline-5-carboxylate <=> L-Proline. L-Proline + NAD+ <=> (S)-1-Pyrroline-5-carboxylate + NADH + H+ (R01248, EC 1.5.1.2). Catalysed by pyrroline-5-carboxylate reductase: proC.
* 4-Guanidinobutanamide => 4-Guanidinobutanoate. 4-Guanidinobutanamide + H2O <=> 4-Guanidinobutanoate + Ammonia (R03180, EC 3.5.1.4). Catalysed by amidase: uc509_0159.
* Putrescine => N-Acetylputrescine. Acetyl-CoA + Putrescine <=> CoA + N-Acetylputrescine (R01154, EC 2.3.1.57). Catalysed by diamine N-acetyltransferase: speG (uc509_1561).
* L-1-Pyrroline-3-hydroxy-5-carboxylate => Hydroxyproline. Hydroxyproline + NAD+ <=> L-1-Pyrroline-3-hydroxy-5-carboxylate + NADH + H+ (R03291, EC 1.5.1.2). Catalysed by pyrroline-5-carboxylate reductase: proC.
* L-1-Pyrroline-3-hydroxy-5-carboxylate => Hydroxyproline. Hydroxyproline + NADP+ <=> L-1-Pyrroline-3-hydroxy-5-carboxylate + NADPH + H+ (R03293, EC 1.5.1.2). Catalysed by pyrroline-5-carboxylate reductase: proC.

## Modules complete in this genome
* Proline biosynthesis, glutamate => proline (M00015)
